One subsystem of 774.13 (emmamglass/PATHGENN), a genome-scale metabolic model of Bartonella bacilliformis: 3 reactions and 3 genes.
The model file names no subsystems; reactions are grouped by the subsystem or pathway that their identifiers have in BiGG, VMH, KEGG or MetaCyc, so a group may be only a fragment of its pathway.
The model names genes by KEGG entries, such as mro:MROS_0370. These are probably homologs, not this organism's own genes.

1. Protein-N(pai)-phosphohistidine:sugar N(pai)-phosphotransferase, EC 2.7.1.69
   D-Fructose + Protein N-pros-phosphohistidine ⇌ Protein histidine + D-fructose-1-phosphate  (cytosol)
   Genes: mro:MROS_0370

2. D-Fructose 1-phosphate D-glyceraldehyde-3-phosphate-lyase, EC 4.1.2.13
   D-fructose-1-phosphate ⇌ D-Glyceraldehyde + Glycerone-phosphate  (cytosol)
   Genes: bbk:BARBAKC583_0141

3. D-Allose-6-Phosphate Aldose-Ketose-Isomerase, EC 5.3.1.-
   D-Allose 6-phosphate ⇌ Allulose 6-phosphate  (cytosol)
   Genes: pcay:FRD00_24375

Genes: bbk:BARBAKC583_0141, mro:MROS_0370, pcay:FRD00_24375

Subsystem: Fructose and mannose metabolism